Pathway: Flagellar assembly - Yersinia pestis D182038
KEGG pathway ypx02040
Organism: Yersinia pestis D182038 (Prokaryotes > Bacteria > Enterobacteria > Yersinia)
Genes are placed on KEGG's reference pathway by orthology. The organism may not use every step.
Class: Cellular Processes > Cell motility

[Genes]
fliE (YPD8_0621): putative flagellar hook-basal body complex protein [K02408]
fliE (YPD8_1928): flagellar basal body protein [K02408]
fliF (YPD8_0622): flagellar M-ring protein [K02409]
YPD8_0623: flagellar motor protein [K02410]
fliG (YPD8_1931): flagellar motor protein [K02410]
fliH (YPD8_0624): flagellar assembly protein [K02411]
fliH (YPD8_1932): flagellar assembly protein [K02411]
fliI (YPD8_0625): flagellum-specific ATP synthase [K02412; EC 7.4.2.8]
fliI (YPD8_1933): flagellum-specific ATP synthase [K02412; EC 7.4.2.8]
fliJ (YPD8_1934): flagellar protein [K02413]
YPD8_0649: putative flagellar hook-length control protein [K02414]
YPD8_1935: flagellar hook-length control protein FliK [K02414]
YPD8_1937: flagellar protein FliL [K02415]
YPD8_0650: putative flagellar biogenesis protein [K02415]
YPD8_0619: hypothetical protein [K02416]
fliM (YPD8_1938): flagellar motor switch protein [K02416]
fliN (YPD8_0618): flagellar switch protein [K02417]
fliN (YPD8_1939): flagellar motor switch protein [K02417]
fliO (YPD8_1940): flagellar biosynthesis protein [K02418]
fliP (YPD8_0617): putative flagellar assembly protein [K02419]
fliP (YPD8_1941): flagellar biosynthesis protein [K02419]
YPD8_0616: flagellar assembly protein [K02421]
fliR (YPD8_1942): flagellar biosynthesis protein [K02421]
flhE (YPD8_1967): flagellar protein FlhE precursor [K03516]
YPD8_0614: hypothetical protein [K02400]
flhA (YPD8_1968): flagellar biosynthesis protein [K02400]
flhB (YPD8_0615): flagellar biosynthesis protein [K02401]
flhB (YPD8_1969): flagellar biosynthesis protein [K02401]
YPD8_0628: flagella basal body P-ring formation protein FlgA [K02386]
flgA (YPD8_1962): flagellar basal body P-ring biosynthesis protein [K02386]
flgB (YPD8_0629): flagellar basal body rod protein [K02387]
flgB (YPD8_1961): flagellar basal body rod protein [K02387]
flgC (YPD8_1960): flagellar basal body rod protein [K02388]
flgD (YPD8_0630): flagellar basal body rod modification protein [K02389]
flgD (YPD8_1959): basal-body rod modification protein FlgD [K02389]
YPD8_0631: flagellar hook protein [K02390]
flgE (YPD8_1958): flagellar hook protein [K02390]
YPD8_0634: hypothetical protein [K02391]
flgF (YPD8_1957): flagellar basal-body rod protein FlgF [K02391]
flgG (YPD8_0635): putative flagellar basal-body rod protein [K02392]
flgG (YPD8_1956): flagellar basal-body rod protein FlgG [K02392]
flgH (YPD8_0636): flagellar L-ring protein precursor [K02393]
flgH (YPD8_1955): flagellar L-ring protein precursor [K02393]
flgI (YPD8_0637): flagellar P-ring protein precursor [K02394]
flgI (YPD8_1954): flagellar P-ring protein precursor [K02394]
YPD8_1953: flagellar protein FlgJ [K02395]
flgK (YPD8_0638): flagellar hook-associated protein [K02396]
flgK (YPD8_1952): flagellar hook-associated protein [K02396]
flgL (YPD8_0639): flagellar hook-associated protein [K02397]
flgL (YPD8_1951): flagellar hook-associated protein [K02397]
flaA1 (YPD8_0643): putative flagellin [K02406]
flaA2 (YPD8_0644): putative flagellin [K02406]
flaA3 (YPD8_0645): putative flagellin [K02406]
fliC (YPD8_1920): flagellin [K02406]
fliD (YPD8_0646): putative flagellar hook-associated protein [K02407]
fliD (YPD8_1921): flagellar hook-associated protein [K02407]
fliS (YPD8_0647): putative flagellar protein [K02422]
YPD8_1922: flagellar protein FliS [K02422]
fliT (YPD8_1923): FliT [K02423]
motA (YPD8_0652): flagellar motor protein [K02556]
motA (YPD8_2073): flagellar motor protein [K02556]
motB (YPD8_0653): flagellar motor protein [K02557]
motB (YPD8_2072): flagellar motor protein [K02557]
flgM (YPD8_1963): negative regulator of flagellin synthesis [K02398]
YPD8_0627: hypothetical protein [K02399]
flgN (YPD8_1964): flagella synthesis protein FlgN [K02399]
fliY (YPD8_1916): putative cystine-binding periplasmic protein [K02424]
fliZ (YPD8_1918): putative alternative sigma factor regulatory protein [K02425]
YPD8_0557: RNA polymerase sigma factor RpoD [K03086]
YPD8_0558: RNA polymerase sigma factor RpoD [K03086]
YPD8_2074: flagellum biosynthesis transcription activator [K02402]
rpoN (YPD8_3150): DNA-directed RNA polymerase subunit N [K03092]
YPD8_0620: sigma-54 transcriptional regulatory protein [K10943]
fliA (YPD8_0651): flagellar biosynthesis sigma factor FliA [K02405]
fliA (YPD8_1919): flagellar biosynthesis sigma factor FliA [K02405]
